One subsystem of 2702.424 (emmamglass/bacterialvaginosis_interactions), a genome-scale metabolic model of Gardnerella vaginalis: 17 reactions and 20 genes.
The model file names no subsystems; reactions are grouped by the subsystem or pathway that their identifiers have in BiGG, VMH, KEGG or MetaCyc, so a group may be only a fragment of its pathway.
The model names genes by KEGG entries, such as gva:HMPREF0424_0254. These are probably homologs, not this organism's own genes.

- Ethanol + NAD <=> NADH + H+ + Acetaldehyde in the cytosol. ALCOHOL-DEHYDROG-RXN (EC 1.1.1.1, 1.1.1.71), encoded by gva:HMPREF0424_0254.
- beta-D-Glucose + ATP <=> ADP + H+ + beta-D-Glucose 6-phosphate in the cytosol. Glucokinase (EC 2.7.1.1, 2.7.1.2), encoded by gvh:HMPREF9231_0053.
- D-glucose-6-phosphate <=> beta-D-Glucose 6-phosphate in the cytosol. Glucose-6-Phosphate Isomerase (EC 5.1.3.15, 5.3.1.9), encoded by gva:HMPREF0424_0343.
- beta-D-Glucose 6-phosphate <=> D-fructose-6-phosphate in the cytosol. Glucose-6-Phosphate Isomerase (EC 5.3.1.9), encoded by gva:HMPREF0424_0343.
- 3-Phosphoglycerate <=> 2-Phospho-D-glycerate in the cytosol. 2-Phospho-D-glycerate 2,3-phosphomutase (EC 5.4.2.1, 5.4.2.11, 5.4.2.12), encoded by bcho:BcFMB_06125 or gvg:HMPREF0421_20538 or btp:D805_1366 or mib:UY43_C0001G0586.
- 2-Phospho-D-glycerate <=> H2O + Phosphoenolpyruvate in the cytosol. 14-3-2-protein (EC 4.2.1.11), encoded by gva:HMPREF0424_0662.
- ADP + Phosphoenolpyruvate + H+ <=> ATP + Pyruvate in the cytosol. ATP:pyruvate 2-O-phosphotransferase (EC 2.7.1.40), encoded by gva:HMPREF0424_0607.
- L-Lactate + NAD <=> NADH + Pyruvate + H+ in the cytosol. (S)-Lactate:NAD+ oxidoreductase (EC 1.1.1.27), encoded by gva:HMPREF0424_0663.
- Pyruvate + TPP + H+ => CO2 + 2-Hydroxyethyl-ThPP in the cytosol. pyruvate dehydrogenase E1 component alpha subunit (EC 1.2.4.1, 2.2.1.6, 4.1.1.1), encoded by gva:HMPREF0424_1043.
- 1,6-di-O-phosphonato-beta-D-fructofuranose <=> Glycerone-phosphate + Glyceraldehyde3-phosphate in the cytosol. 1,6-Diphosphofructose aldolase (EC 4.1.2.13), encoded by gva:HMPREF0424_0114.
- Glyceraldehyde3-phosphate <=> Glycerone-phosphate in the cytosol. Triosephosphate Isomerase (EC 5.3.1.1), encoded by tgy:X802_05030 or gva:HMPREF0424_0907.
- Glyceraldehyde3-phosphate + NAD + Phosphate <=> 1,3-Bisphospho-D-glycerate + NADH + H+ in the cytosol. 3-phosphoglyceraldehyde dehydrogenase (EC 1.2.1.12, 1.2.1.59), encoded by gva:HMPREF0424_0471.
- ATP + 3-Phosphoglycerate <=> ADP + 1,3-Bisphospho-D-glycerate in the cytosol. 3-PGK (EC 2.7.2.3), encoded by dsd:GD606_04755 or gvg:HMPREF0421_20767.
- Glucose-1-phosphate <=> D-glucose-6-phosphate in the cytosol. Phosphoglucomutase (EC 5.4.2.2, 5.4.2.5), encoded by gvg:HMPREF0421_20388 or salx:SALLE_v1c03860.
- H2O + Glucose-1-phosphate => Phosphate + ALPHA-D-GLUCOSE in the cytosol. Alpha-D-Glucose-1-Phosphate Phosphohydrolase (EC 3.1.3.10), encoded by gvh:HMPREF9231_1023.
- ALPHA-D-GLUCOSE + ATP <=> ADP + H+ + 6-O-phosphonato-alpha-D-glucopyranose in the cytosol. ATP:alpha-D-glucose 6-phosphotransferase (EC 2.7.1.1, 2.7.1.2), encoded by gvh:HMPREF9231_0053.
- 6-O-phosphonato-alpha-D-glucopyranose <=> 6-O-phosphonato-beta-D-fructofuranose in the cytosol. RXN-6182 (EC 5.3.1.9), encoded by gva:HMPREF0424_0343.

Genes: gva:HMPREF0424_0254, gva:HMPREF0424_0343, gva:HMPREF0424_0607, gvh:HMPREF9231_0053, gva:HMPREF0424_0662, bcho:BcFMB_06125, gvg:HMPREF0421_20538, btp:D805_1366, mib:UY43_C0001G0586, gva:HMPREF0424_0471, gva:HMPREF0424_0114, gvg:HMPREF0421_20388, salx:SALLE_v1c03860, gva:HMPREF0424_0663, dsd:GD606_04755, gvg:HMPREF0421_20767, gva:HMPREF0424_1043, tgy:X802_05030, gva:HMPREF0424_0907, gvh:HMPREF9231_1023

Subsystem: Glycolysis / Gluconeogenesis